Pathway: Two-component system - Helicobacter pylori UM299
KEGG pathway hpym02020
Organism: Helicobacter pylori UM299 (Prokaryotes > Bacteria > Campylobacterota > Helicobacter)
The steps and any description are KEGG's general ones. This genome's genes are matched to them by orthology.
Class: Environmental Information Processing > Signal transduction

Two-component signal transduction systems enable bacteria to sense, respond, and adapt to changes in their environment or in their intracellular state. Each two-component system consists of a sensor protein-histidine kinase (HK) and a response regulator (RR). In the prototypical two-component pathway, the sensor HK phosphorylates its own conserved His residue in response to a signal(s) in the environment. Subsequently, the phosphoryl group of HK is transferred onto a specific Asp residue on the RR. The activated RR can then effect changes in cellular physiology, often by regulating gene expression. Two-component pathways thus often enable cells to sense and respond to stimuli by inducing changes in transcription.

Interactions and regulation (reference wiring, genes placed by orthology)
- Key: -> activation, -| inhibition, => induced expression, =| repressed expression, --- binding, -+- dissociation, ..> indirect effect, -/- lost interaction, ... state change.
- Acetoacetate is linked to K749_04440 [atoS] (relation type not given)
- the complex of K749_00435 [cheA] + K749_05135 [mcp]/K749_05155 [mcp]/K749_09095 [mcp] + K749_00430 [cheW] -> K749_03735 [cheY]; K749_00440 [cheV]/K749_01790 [cheV]/K749_05755 [cheV] (phosphorylation)

Genes
- K749_03485: serine protease [K04771; EC 3.4.21.107]
- K749_07150: membrane protein [K07796]
- K749_07145: hemolysin D [K07798]
- K749_07140: cation transporter [K07787]
- K749_01730: flagellin B [K02406]
- K749_05215: flagellin B [K02406]
- K749_03550: RNA polymerase sigma 70 [K02405]
- K749_02940: flagellar motor protein MotA [K02556]
- K749_06310: chromosomal replication initiation protein [K02313]
- K749_06745: carbon storage regulator [K03563]
- K749_01260: glutamine synthetase [K01915; EC 6.3.1.2]
- K749_04440: histidine kinase [K07710; EC 2.7.13.3]
- K749_02185: short-chain fatty acid transporter [K02106]
- K749_02165: acetyl-CoA acetyltransferase [K00626; EC 2.3.1.9]
- K749_02390: RNA polymerase sigma54 factor [K03092]
- K749_01885: Ni/Fe hydrogenase [K03620]
- K749_05135: chemotaxis protein [K03406]
- K749_05155: chemotaxis protein [K03406]
- K749_09095: chemotaxis protein [K03406]
- K749_00430: chemotaxis protein [K03408]
- K749_00435: chemotaxis protein CheA [K03407; EC 2.7.13.3]
- K749_03735: chemotaxis protein CheY [K03413]
- K749_00440: chemotaxis protein CheY [K03415]
- K749_01790: chemotaxis protein CheV [K03415]
- K749_05755: chemotaxis protein CheV [K03415]
- K749_06030: ubiquinol cytochrome C oxidoreductase [K00411; EC 7.1.1.8]
- K749_06025: ubiquinol cytochrome C oxidoreductase [K00412]
- K749_06020: cytochrome C [K00413]
- K749_07650: cytochrome C biogenesis protein CcmH [K08738]
- K749_04975: cbb3-type cytochrome c oxidase subunit I [K00404; EC 7.1.1.9]
- K749_04970: peptidase S13 [K00405]
- K749_04965: cytochrome B561 [K00407]
- K749_04960: cytochrome Cbb3 [K00406]
- K749_01750: membrane protein [K12340]
- K749_06505: lipase [K12340]
